pyrimidine ribonucleosides salvage II in an organism or community that the file does not name
Subsystem of GCA_030284685.1 (dienerlab/2026_strain_course), a genome-scale metabolic model of an organism or community that the file does not name. It holds 5 reactions and 1 gene.

- H2O + H+ + Cytidine -> NH3 + Uridine in the cytosol. Cytidine aminohydrolase (EC 3.5.4.5), no gene assigned.
- H2O + Uridine <-> Uracil + D-Ribose in the cytosol. Uridine ribohydrolase (EC 3.2.2.3), encoded by JASUZV010000014_1_44.
- H2O + Uridine <-> Uracil + beta-D-Ribofuranose in the cytosol. Uridine ribohydrolase (EC 3.2.2.3), encoded by JASUZV010000014_1_44.
- H2O + H+ + Deoxycytidine -> NH3 + Deoxyuridine in the cytosol. Deoxycytidine aminohydrolase (EC 3.5.4.5), no gene assigned.
- H2O + H+ + 5'-Deoxy-5-fluorocytidine -> NH3 + Doxifluridine in the cytosol. 5'-deoxy-5-fluorocytidine aminohydrolase (EC 3.5.4.5), no gene assigned.